One subsystem of SRR9275333.asm1 (Gibbons-Lab/2021_microbiome_course_data), a genome-scale metabolic model of an organism or community that the file does not name: 3 reactions and 2 genes.
The model file names no subsystems; reactions are grouped by the subsystem or pathway that their identifiers have in BiGG, VMH, KEGG or MetaCyc, so a group may be only a fragment of its pathway.

reaction | equation | compartment | EC | gene rule | PMID
Galactose-6-phosphate isomerase | D-Galactose 6-phosphate <=> D-Tagatose 6-phosphate | cytosol | - | - | -
Galactose 1 phosphate uridylyltransferase | Alpha-D-Galactose 1-phosphate + H+ + UTP <=> Diphosphate + UDPgalactose | cytosol | 2.7.7.10, 2.7.7.64 | k141_79_7 | -
Raffinose galactohydrolase | H2O + Raffinose => D-Galactose + Sucrose | cytosol | 3.2.1.22 | k141_66_9 | -

Genes: k141_79_7, k141_66_9

Subsystem: Galactose metabolism